blankName (saracardoso/Metabolic_Models): Alanine, aspartate and glutamate metabolism
Organism: Homo sapiens
37 reactions and 37 genes.

reaction | equation | compartment | EC | gene rule | PMID
MAR03822 | 1-pyrroline-5-carboxylate + 2 H2O + NAD+ -> glutamate + H+ + NADH | mitochondria | 1.5.1.12 | ALDH4A1 | - Closed in the default model.
MAR03802 | AKG + 2 H+ + NADH + NH3 <-> glutamate + H2O + NAD+ | mitochondria | 1.4.1.3 | GLUD1 or GLUD2 | 11254391, 3377777
MAR03827 | AKG + aspartate <-> glutamate + OAA | mitochondria | 2.6.1.1 | GOT2 | 3207426, 7499788, 7719646
MAR04693 | 4-aminobutyrate + AKG <-> glutamate + succinate semialdehyde | mitochondria | 2.6.1.19 | ABAT | -
MAR04287 | H2O + NADP+ + succinate semialdehyde -> 2 H+ + NADPH + succinate | mitochondria | 1.2.1.16 | LDHA | 4066712, 7814412
MAR04285 | H2O + NAD+ + succinate semialdehyde -> 2 H+ + NADH + succinate | mitochondria | 1.2.1.24, 1.2.1.16 | ALDH5A1 or KIAA0319 | 3190233, 656447, 7616245, 7814412 Closed in the default model.
MAR11565: Formation of 4-Hydroxy-Butyrate | H+ + NADH + succinate semialdehyde -> NAD+ + 4-Hydroxy-Butyrate | mitochondria | 2.3.1.9 | - | 9553943, 3126356
MAR03862 | asparagine + H2O -> aspartate + H+ + NH3 | mitochondria | 3.4.19.5 | ASRGL1 or ASPG | - Closed in the default model.
MAR08626 | acetyl-CoA + aspartate -> CoA + H+ + N-acetyl-L-aspartate | mitochondria | - | ASPNAT | - Closed in the default model.
MAR03870 | GSSG + H+ + NADPH -> 2 GSH + NADP+ | mitochondria | 1.8.1.7 | GSR | 10708558, 10781871, 1154381, 12821209, 237922, 3003504, 31912, 4380255, 6170346, 8981046, 9621574 Closed in the default model.
MAR03873 | 2 ATP + CO2 + H2O + NH3 -> 2 ADP + carbamoyl-phosphate + 2 H+ + Pi | mitochondria | 6.3.4.16 | CPS1 | 15897806, 175068, 2893372, 3886433, 4347313, 7248316 Closed in the default model.
MAR08654 | 2 ATP + HCO3- + NH3 -> 2 ADP + carbamoyl-phosphate + H+ + Pi | mitochondria | 6.3.4.16 | CPS1 | - Closed in the default model.
MAR03892 | glutamine + H2O -> glutamate + H+ + NH3 | mitochondria | 3.5.1.2, 3.5.1.38 | GLS | 11015561, 11130979, 17267261, 6704422 Closed in the default model.
MAR04118 | GSSG + H+ + NADPH -> 2 GSH + NADP+ | cytosol | 1.8.1.7 | GSR | 10708558, 10781871, 1154381, 12821209, 237922, 3003504, 31912, 4380255, 6170346, 8981046, 9621574 Closed in the default model.
MAR06969 | H2O + N-acetyl-L-asparagine -> acetate + asparagine | cytosol | 3.5.1.15 | ASPA or ACY3 | 10837925, 8252036 Closed in the default model.
MAR04172 | asparagine + H2O -> aspartate + H+ + NH3 | cytosol | 3.5.1.1, 3.5.1.38 | ASRGL1 or ASPG | 4311065, 4894450 Closed in the default model.
MAR03811 | aspartate + ATP + citrulline -> AMP + argininosuccinate + H+ + PPi | cytosol | 6.3.4.5 | ASS1 | 12055339, 518841, 6194510, 650761, 652976, 7776957
MAR03813 | arginine + fumarate <-> argininosuccinate | cytosol | 4.3.2.1 | ASL or CRCP | 11092456, 12055339
MAR03829 | AKG + aspartate -> glutamate + OAA | cytosol | 2.6.1.1 | GOT1 or GOT1L1 | 3207426, 7499788, 7719646 Closed in the default model.
MAR03890 | ATP + glutamate + NH3 -> ADP + glutamine + Pi | cytosol | 6.3.1.2 | GLUL or LGSN | 11080211, 1356223, 14583610, 16213501, 7595668, 8838581, 9053810 Closed in the default model.
MAR09802 | glutamine + H2O -> glutamate + H+ + NH3 | cytosol | 3.5.1.2, 3.5.1.38 | GLS2 | 11015561, 11130979, 17267261, 6704422 Closed in the default model.
MAR04690 | glutamate + H+ -> 4-aminobutyrate + CO2 | cytosol | 4.1.1.15 | GAD1 or GAD2 | - Closed in the default model.
MAR06970 | (S)-2-aminobutanoate + AKG <-> 2-oxobutyrate + glutamate | cytosol | 2.6.1.2 | GPT | 6820415
MAR03903 | aspartate + ATP + glutamine + H2O -> AMP + asparagine + glutamate + H+ + PPi | cytosol | 6.3.5.4 | ASNS | 4216348
MAR04196 | glutamine + pyruvate -> 2-oxoglutaramate + alanine | cytosol | 2.6.1.15, 2.6.1.63 | KYAT1 | 12850267, 1296212, 3003500, 4762917, 4797019, 4822504, 5059882 Closed in the default model.
MAR04114 | 2-oxoglutaramate + H2O -> AKG + H+ + NH3 | cytosol | 3.5.1.3 | NIT2 | 3003502, 319948, 4436326, 5114531, 894284 Closed in the default model.
MAR03899 | AKG + alanine -> glutamate + pyruvate | cytosol | 2.6.1.2 | GPT | 15663181, 2088925, 454616 Closed in the default model.
MAR07642 | D-alanine <-> alanine | cytosol | - | PLPBP | -
MAR03831 | aspartate -> fumarate + H+ + NH3 | cytosol | 4.3.1.1 | FH | -
MAR07641 | D-aspartate + H2O + O2 -> H+ + H2O2 + NH3 + OAA | peroxisome | 1.4.3.1 | DDO | -
MAR08628 | H2O + N-acetyl-L-aspartate -> acetate + aspartate | cytosol | 3.5.1.15 | ASPA or ACY3 | - Closed in the default model.
MAR03804 | AKG + 2 H+ + NADPH + NH3 -> glutamate + H2O + NADP+ | mitochondria | 1.4.1.3 | GLUD1 or GLUD2 | 11254391, 3377777 Closed in the default model.
MAR03865 | 3-sulfinoalanine + AKG + H+ -> 3-sulfinylpyruvic acid + glutamate | mitochondria | 2.6.1.1, 2.6.1.7 | GOT2 | -
MAR04109 | AKG + alanine -> glutamate + pyruvate | mitochondria | 2.6.1.2 | GPT2 | 15663181, 2088925, 454616 Closed in the default model.
MAR04197 | glutamine + pyruvate -> 2-oxoglutaramate + alanine | mitochondria | 2.6.1.15, 2.6.1.63 | AADAT or KYAT3 | 12850267, 1296212, 3003500, 4762917, 4797019, 4822504, 5059882 Closed in the default model.
MAR04115 | 2-oxoglutaramate + H2O -> AKG + H+ + NH3 | mitochondria | 3.5.1.3 | NIT2 | 3003502, 319948, 4436326, 5114531, 894284 Closed in the default model.
MAR06780 | AKG + tyrosine -> 4-hydroxyphenylpyruvate + glutamate | mitochondria | 2.6.1.5, 2.6.1.57, 2.6.1.1 | GOT2 or TAT | -